One subsystem of Rectum.out.p_ctg.gfa.seq.fa.len.circular.fa.192 (ParkinsonLab/ChickenGIT_modeling), a genome-scale metabolic model of an organism or community that the file does not name: 4 reactions and 2 genes.

1. 3-aminopropanal:NAD+ oxidoreductase, EC 1.2.1.3, 1.1.1.70
   2 H+ + NADH + beta-Alanine <-> H2O + NAD + 3-Aminopropanal  (cytosol)
   Genes: Rectum_out_p_ctg_gfa_seq_fa_len_circular_154168_155586

2. glutarate-semialdehyde:NAD+ oxidoreductase, EC 1.2.1.20
   H2O + NAD + 5-Oxopentanoate <-> 2 H+ + NADH + Glutarate  (cytosol)
   Genes: Rectum_out_p_ctg_gfa_seq_fa_len_circular_154177_155604

3. 4-aminobutanal:NAD+ 1-oxidoreductase, EC 1.2.1.3, 1.1.1.70
   H2O + NAD + 4-Aminobutanal -> 2 H+ + NADH + GABA  (cytosol)
   Genes: Rectum_out_p_ctg_gfa_seq_fa_len_circular_154168_155586

4. 1-pyrroline dehydrogenase, EC 1.2.1.19, 1.5.1.35
   2 H2O + NAD + 1-Pyrroline -> 2 H+ + NADH + GABA  (cytosol)
   Genes: Rectum_out_p_ctg_gfa_seq_fa_len_circular_154177_155604

Subsystem: L-lysine degradation X